Pentose and glucuronate interconversions in Corynebacterium tuberculostearicum SK141
Subsystem of AGORA 1.03 Corynebacterium tuberculostearicum SK141, a genome-scale metabolic model of Corynebacterium tuberculostearicum SK141. It holds 6 reactions and 8 genes.

- L-arabinitol + NADP+ ⇌ L-arabinose + H+ + NADPH in the cytosol. L-arabinitol:NADP oxidoreductase, encoded by g.2253.peg.743 or g.2253.peg.935.
- L-arabinose ⇌ L-Ribulose in the cytosol. L-arabinose isomerase (EC 5.3.1.4, 5.3.1.5), encoded by g.2253.peg.405.
- D-ribose ⇌ D-ribulose in the cytosol. D ribose aldose ketose isomerase, encoded by g.2253.peg.1945.
- L-Ribulose 5-phosphate ⇌ L-Xylulose 5-phosphate in the cytosol. L-ribulose-5-phosphate 3-epimerase, encoded by 553206.4.peg.1322.
- H2O + 2 NAD+ + UDPglucose ⇌ 3 H+ + 2 NADH + UDP-D-glucuronate in the cytosol. UDPglucoseNAD+ oxidoreductase, encoded by g.2253.peg.642 or g.2253.peg.688.
- aldehydo-D-xylose ⇌ D-xylulose in the cytosol. xylose isomerase (EC 5.3.1.5), encoded by g.2253.peg.396.